AGORA2 Salmonella enterica subsp enterica serovar Enteritidis str 639016 6: Folate metabolism
Organism: Salmonella enterica subsp enterica serovar Enteritidis str 639016 6
23 reactions and 18 genes.

1. 4-amino-4-deoxychorismate synthase, EC 2.6.1.85
   chorismate + L-glutamine => 4-amino-4-deoxychorismate + L-glutamate  (cytosol)
   Genes: 887065.3.1820_22.peg or 887065.3.921_21.peg

2. 4-aminobenzoate synthase, EC 4.1.3.38
   4-amino-4-deoxychorismate => 4-Aminobenzoate + H+ + Pyruvate  (cytosol)
   Genes: 887065.3.3642.peg

3. dihydropteroate synthase, EC 2.5.1.15
   2-Amino-4-hydroxy-6-hydroxymethyl-7,8-dihydropteridine + 4-Aminobenzoate => Dihydropteroate + H2O  (cytosol)
   Genes: SEEE0166_RS25080

4. dihydrofolate synthase, EC 6.3.2.12
   ATP + Dihydropteroate + L-glutamate => ADP + 7,8-Dihydrofolate + H+ + phosphate  (cytosol)
   Genes: 887065.3.639_11_19.peg

5. dihydrofolate reductase, EC 1.5.1.3
   7,8-Dihydrofolate + NADP+ <=> Folate + NADPH  (cytosol)
   Genes: SEEE0166_RS34250

6. Dihydrofolate Reductase, EC 1.5.1.3
   7,8-Dihydrofolate + H+ + NADPH <=> NADP+ + 5,6,7,8-Tetrahydrofolate  (cytosol)
   Genes: 887065.3.2144_12.peg

7. TetrahydrofolateL-glutamate gamma-ligase (ADP-forming), EC 6.3.2.17
   ATP + L-glutamate + 5,6,7,8-Tetrahydrofolate => ADP + H+ + phosphate + Tetrahydrofolyl-[Glu](2)  (cytosol)
   Genes: 887065.3.639_11_19.peg

8. dihydropteroate synthase, EC 2.5.1.15
   2-Amino-4-hydroxy-6-hydroxymethyl-7,8-dihydropteridine diphosphate + 4-Aminobenzoate => Dihydropteroate + Diphosphate  (cytosol)
   Genes: 887065.3.176.peg

9. Folylpolyglutamate Synthetase (10Fthf), EC 6.3.2.17
   10-Formyltetrahydrofolate + ATP + 4 L-glutamate => 10-formyltetrahydrofolate-[Glu](5) + ADP + 3 H2O + H+ + phosphate  (cytosol)
   Genes: SEEE0166_RS27350 and SEEE0166_RS27350

10. Meso-diaminopimelate D-dehydrogenase, EC 1.4.1.16
   meso-2,6-Diaminoheptanedioate + H2O + NADP+ <=> H+ + L-2-Amino-6-oxopimelate + NADPH + Ammonium  (cytosol)
   Genes: 887065.3.2535.peg or 887065.3.645.peg

11. Dihydroneopterin triphosphate pyrophosphatase, EC 3.6.1.-
   7,8-dihydroneopterin 3-triphosphate(4-) + H2O => Dihydroneopterin monophosphate + H+ + Diphosphate  (cytosol)

12. Dihydroneopterin monophosphate dephosphorylase, EC 3.6.1.-
   Dihydroneopterin monophosphate + H2O => Dihydroneopterin + phosphate  (cytosol)

13. dihydroneopterin aldolase, EC 4.1.2.25
   Dihydroneopterin => 2-Amino-4-hydroxy-6-hydroxymethyl-7,8-dihydropteridine + glycolaldehyde  (cytosol)
   Genes: 887065.3.2744_7.peg

14. 2-amino-4-hydroxy-6-hydroxymethyldihydropteridine diphosphokinase, EC 2.7.6.3
   2-Amino-4-hydroxy-6-hydroxymethyl-7,8-dihydropteridine + ATP => 2-Amino-4-hydroxy-6-hydroxymethyl-7,8-dihydropteridine diphosphate + AMP + H+  (cytosol)
   Genes: 887065.3.2253.peg

15. 5-Formethyltetrahydrofolate Cyclo-Ligase, EC 6.3.3.2
   5-formyltetrahydrofolate(2-) + ATP => ADP + 5,10-Methenyltetrahydrofolate + phosphate  (cytosol)
   Genes: SEEE0166_RS36275

16. Methenyltetrahydrofolate Cyclohydrolase, EC 3.5.4.9
   H2O + 5,10-Methenyltetrahydrofolate <=> 10-Formyltetrahydrofolate + H+  (cytosol)
   Genes: SEEE0166_RS45570 and SEEE0166_RS45570

17. formyltetrahydrofolate deformylase, EC 3.5.1.10
   10-Formyltetrahydrofolate + H2O => Formate + H+ + 5,6,7,8-Tetrahydrofolate  (cytosol)
   Genes: SEEE0166_RS40785

18. Methylenetetrahydrofolate Dehydrogenase (NADP), EC 1.5.1.5
   5,10-Methylenetetrahydrofolate + NADP+ <=> 5,10-Methenyltetrahydrofolate + NADPH  (cytosol)
   Genes: SEEE0166_RS45570 and SEEE0166_RS45570

19. methylenetetrahydrofolate reductase NADPH2, EC 1.5.1.20
   5-Methyltetrahydrofolate + NADP+ <=> 2 H+ + 5,10-Methylenetetrahydrofolate + NADPH  (cytosol)
   Genes: SEEE0166_RS33235

20. GTP 7, 8-8, 9-Dihydrolase, EC 3.5.4.16
   GTP + H2O => Formamidopyrimidine nucleoside triphosphate  (cytosol)
   Genes: SEEE0166_RS39270

21. Formamidopyrimidine Nucleoside Triphosphate 7, 8-8, 9-Dihydrolase, EC 3.5.4.16
   Formamidopyrimidine nucleoside triphosphate + H2O => 2,5-Diaminopyrimidine nucleoside triphosphate + Formate + H+  (cytosol)
   Genes: SEEE0166_RS39270

22. GTP 7, 8-8, 9-Dihydrolase, EC 3.5.4.16
   2,5-Diaminopyrimidine nucleoside triphosphate => 2,5-Diamino-6-(5-triphosphoryl-3,4-trihydroxy-2-oxopentyl)- amino-4-oxopyrimidine  (cytosol)
   Genes: SEEE0166_RS39270

23. 2-Amino-4-Hydroxy-6- (Erythro-1, 2, 3-Trihydroxypropyl) Dihydropteridine Triphosphate 7, 8-8, 9-Dihydrolase, EC 3.5.4.16
   7,8-dihydroneopterin 3-triphosphate(4-) + H2O => 2,5-Diamino-6-(5-triphosphoryl-3,4-trihydroxy-2-oxopentyl)- amino-4-oxopyrimidine  (cytosol)
   Genes: SEEE0166_RS39270

Genes: 887065.3.3642.peg, 887065.3.1820_22.peg, 887065.3.921_21.peg, 887065.3.2535.peg, 887065.3.645.peg, SEEE0166_RS34250, 887065.3.2144_12.peg, 887065.3.639_11_19.peg, 887065.3.2744_7.peg, SEEE0166_RS25080, 887065.3.176.peg, SEEE0166_RS27350, SEEE0166_RS36275, SEEE0166_RS40785, 887065.3.2253.peg, SEEE0166_RS33235, SEEE0166_RS45570, SEEE0166_RS39270